AGORA2 Klebsiella pneumoniae subsp pneumoniae KPNIH6: Nucleotide salvage pathway
Organism: Klebsiella pneumoniae subsp pneumoniae KPNIH6
4 reactions and 6 genes.
Reactions are grouped by the subsystem they have in other AGORA2 strains.

reaction | equation | compartment | EC | gene rule | PMID
ADPT: Adenine Phosphoribosyltransferase | Adenine + 5-Phospho-alpha-D-ribose 1-diphosphate -> AMP + Diphosphate | cytoplasm | 2.4.2.7, 2.4.2.8 | WP_002892145.1 or KPNIH6_RS22870 | -
GUAPRT: Guanine Phosphoribosyltransferase | Guanine + 5-Phospho-alpha-D-ribose 1-diphosphate -> GMP + Diphosphate | cytoplasm | 2.4.2.22, 2.4.2.7, 2.4.2.8 | KPNIH6_RS08475 or KPNIH6_RS06560 | -
HXPRT: Hypoxanthine Phosphoribosyltransferase (Hypoxanthine) | Hypoxanthine + 5-Phospho-alpha-D-ribose 1-diphosphate -> IMP + Diphosphate | cytoplasm | 2.4.2.8 | KPNIH6_RS08475 | -
UPPRT: uracil phosphoribosyltransferase | 5-Phospho-alpha-D-ribose 1-diphosphate + uracil -> Diphosphate + UMP | cytoplasm | 2.4.2.9 | unknown gene and (WP_002913827.1 or KPNIH6_RS23410) | -